Glycolysis/Gluconeogenesis in an organism or community that the file does not name
Subsystem of 142 (SBRG/bigg_models), a genome-scale metabolic model of an organism or community that the file does not name. It holds 22 reactions and 33 genes.

1. Enolase (ENO), EC 4.2.1.11
   D-Glycerate 2-phosphate <-> Phosphoenolpyruvate + H2O  (cytosol)
   Genes: EcolC_0933

2. Pyruvate kinase (PYK), EC 2.7.1.40
   H+ + ADP + Phosphoenolpyruvate -> ATP + Pyruvate  (cytosol)
   Genes: EcolC_1778 or EcolC_1955

3. Pyruvate dehydrogenase (PDH), EC 1.2.1, 1.2.1.51, 1.2.4.1
   NAD+ + Pyruvate + CoA -> CO2 + NADH + Acetyl-CoA  (cytosol)
   Genes: EcolC_3545 and EcolC_3544 and EcolC_3543

4. Phosphoenolpyruvate synthase (PPS), EC 2.7.9.2
   H2O + ATP + Pyruvate -> 2 H+ + Phosphate + Phosphoenolpyruvate + AMP  (cytosol)
   Genes: EcolC_1929

5. Glucose-1-phosphatase (G1PPpp), EC 3.1.3.10
   H2O + D-Glucose 1-phosphate -> Phosphate + D-Glucose  (periplasm)
   Genes: EcolC_2593

6. Phosphoglycerate mutase (PGM), EC 5.4.2.1, 5.4.2.11, 5.4.2.12
   D-Glycerate 2-phosphate <-> 3-Phospho-D-glycerate  (cytosol)
   Genes: EcolC_0096 or EcolC_3661 or EcolC_2907

7. Phosphoglycerate kinase (PGK), EC 2.7.2.3
   ATP + 3-Phospho-D-glycerate <-> ADP + 3-Phospho-D-glyceroyl phosphate  (cytosol)
   Genes: EcolC_0784

8. Glyceraldehyde-3-phosphate dehydrogenase (GAPD), EC 1.2.1.12, 1.2.1.59
   Phosphate + Glyceraldehyde 3-phosphate + NAD+ <-> H+ + 3-Phospho-D-glyceroyl phosphate + NADH  (cytosol)
   Genes: EcolC_1853

9. Fructose 6-phosphate aldolase (F6PA), EC 4.1.2
   D-Fructose 6-phosphate <-> Glyceraldehyde 3-phosphate + Dihydroxyacetone  (cytosol)
   Genes: EcolC_2819 or EcolC_4069

10. Fructose-bisphosphate aldolase (FBA), EC 4.1.2.13
   D-Fructose 1,6-bisphosphate <-> Glyceraldehyde 3-phosphate + Dihydroxyacetone phosphate  (cytosol)
   Genes: EcolC_1550 or EcolC_1859 or EcolC_0785

11. Triose-phosphate isomerase (TPI), EC 5.3.1.1
   Dihydroxyacetone phosphate <-> Glyceraldehyde 3-phosphate  (cytosol)
   Genes: EcolC_4099

12. Fructose-bisphosphatase (FBP), EC 3.1.3.11
   D-Fructose 1,6-bisphosphate + H2O -> Phosphate + D-Fructose 6-phosphate  (cytosol)
   Genes: EcolC_4093 or EcolC_3779 or EcolC_0780

13. Phosphofructokinase (PFK), EC 2.7.1.11
   D-Fructose 6-phosphate + ATP -> H+ + D-Fructose 1,6-bisphosphate + ADP  (cytosol)
   Genes: EcolC_4102 or EcolC_1909

14. Glucose-6-phosphate isomerase (PGI), EC 5.3.1.9
   D-Glucose 6-phosphate <-> D-Fructose 6-phosphate  (cytosol)
   Genes: EcolC_4005

15. Glucose-6-phosphate phosphatase (G6PP), EC 3.1.3.58, 3.1.3.9
   D-Glucose 6-phosphate + H2O -> Phosphate + D-Glucose  (cytosol)
   Genes: EcolC_2822

16. Hexokinase (D-glucose:ATP) (HEX1), EC 2.7.1.1, 2.7.1.2
   ATP + D-Glucose -> ADP + H+ + D-Glucose 6-phosphate  (cytosol)
   Genes: EcolC_1281

17. 1,4-alpha-glucan branching enzyme (glycogen -> bglycogen) (GLBRAN2), EC 2.4.1.18
   Glycogen -> branching glycogen  (cytosol)
   Genes: EcolC_0280

18. Glycogen phosphorylase (GLCP2), EC 2.4.1.1
   Phosphate + branching glycogen -> D-Glucose 1-phosphate  (cytosol)
   Genes: EcolC_0296 or EcolC_0284

19. Glucose-1-phosphate adenylyltransferase (GLGC), EC 2.7.7.27
   H+ + D-Glucose 1-phosphate + ATP -> ADPglucose + Diphosphate  (cytosol)
   Genes: EcolC_0282

20. Glycogen synthase (ADPGlc) (GLCS1), EC 2.4.1.21
   ADPglucose -> H+ + ADP + Glycogen  (cytosol)
   Genes: EcolC_0283

21. Glycogen phosphorylase (GLCP)
   Phosphate + Glycogen -> D-Glucose 1-phosphate  (cytosol)
   Genes: EcolC_0284 or EcolC_0296

22. Glycogen debranching enzyme (bglycogen -> glycogen) (GLDBRAN2), EC 2.4.1.18
   branching glycogen -> Glycogen  (cytosol)
   Genes: EcolC_0281

Genes: EcolC_0933, EcolC_2819, EcolC_4069, EcolC_1550, EcolC_1859, EcolC_0785, EcolC_4093, EcolC_3779, EcolC_0780, EcolC_2593, EcolC_2822, EcolC_1853, EcolC_0280, EcolC_0284, EcolC_0296, EcolC_0283, EcolC_0281, EcolC_0282, EcolC_1281, EcolC_3545, EcolC_3544, EcolC_3543, EcolC_4102, EcolC_1909, EcolC_4005, EcolC_0784, EcolC_0096, EcolC_3661, EcolC_2907, EcolC_1929, EcolC_1778, EcolC_1955, EcolC_4099